Carbon metabolism - Mariniplasma anaerobium
KEGG pathway manr01200
Organism: Mariniplasma anaerobium (Prokaryotes > Bacteria > Mycoplasmatota > Mariniplasma)
Genes are placed on KEGG's reference pathway by orthology. The organism may not use every step.
Class: Pathway map

## Glycolysis (Embden-Meyerhof pathway), glucose => pyruvate (module M00001, complete in this genome)
1) alpha-D-Glucose => alpha-D-Glucose 6-phosphate. ATP + alpha-D-Glucose <=> ADP + alpha-D-Glucose 6-phosphate (R01786, EC 2.7.1.2). Catalysed by glucokinase: glcK (MPAN_002190).
2) alpha-D-Glucose 6-phosphate <=> D-Fructose 6-phosphate (R13199, EC 5.3.1.9). Catalysed by glucose-6-phosphate isomerase: pgi (MPAN_000430).
3) D-Fructose 6-phosphate => D-Fructose 1,6-bisphosphate. ATP + D-Fructose 6-phosphate <=> ADP + D-Fructose 1,6-bisphosphate (R00756, EC 2.7.1.11). Catalysed by 6-phosphofructokinase 1: pfkA (MPAN_003970); ATP-dependent phosphofructokinase / diphosphate-dependent phosphofructokinase: pfp (MPAN_003960).
4) D-Fructose 1,6-bisphosphate <=> Glycerone phosphate + D-Glyceraldehyde 3-phosphate (R01068, EC 4.1.2.13). Catalysed by fructose-bisphosphate aldolase, class II: MPAN_017410.
5) Glycerone phosphate <=> D-Glyceraldehyde 3-phosphate. D-Glyceraldehyde 3-phosphate <=> Glycerone phosphate (R01015, EC 5.3.1.1). Catalysed by triosephosphate isomerase (TIM): tpiA (MPAN_014590).
6) D-Glyceraldehyde 3-phosphate <=> 3-Phospho-D-glyceroyl phosphate. D-Glyceraldehyde 3-phosphate + Orthophosphate + NAD+ <=> 3-Phospho-D-glyceroyl phosphate + NADH + H+ (R01061, EC 1.2.1.12). Catalysed by glyceraldehyde 3-phosphate dehydrogenase (phosphorylating): MPAN_014340.
7) 3-Phospho-D-glyceroyl phosphate <=> 3-Phospho-D-glycerate. ATP + 3-Phospho-D-glycerate <=> ADP + 3-Phospho-D-glyceroyl phosphate (R01512, EC 2.7.2.3). Catalysed by phosphoglycerate kinase: pgk (MPAN_014620).
8) 3-Phospho-D-glycerate <=> 2-Phospho-D-glycerate. 2-Phospho-D-glycerate <=> 3-Phospho-D-glycerate (R01518, EC 5.4.2.12). Catalysed by 2,3-bisphosphoglycerate-independent phosphoglycerate mutase: gpmI (MPAN_005100).
9) 2-Phospho-D-glycerate <=> Phosphoenolpyruvate. 2-Phospho-D-glycerate <=> Phosphoenolpyruvate + H2O (R00658, EC 4.2.1.11). Catalysed by enolase 1/2/3: eno (MPAN_005130).
10) Phosphoenolpyruvate => Pyruvate. ATP + Pyruvate <=> ADP + Phosphoenolpyruvate (R00200, EC 2.7.1.40). Catalysed by pyruvate kinase: MPAN_013960.

## Glycine cleavage system (module M00621, complete in this genome)
1) Glycine + Lipoylprotein <=> [Protein]-S8-aminomethyldihydrolipoyllysine + CO2 (R03425, EC 1.4.4.2). Catalysed by glycine cleavage system P protein (glycine dehydrogenase) subunit 1: MPAN_005040; glycine cleavage system P protein (glycine dehydrogenase) subunit 2: gcvP' (MPAN_005030).
2) [Protein]-S8-aminomethyldihydrolipoyllysine + Tetrahydrofolate <=> Dihydrolipoylprotein + 5,10-Methylenetetrahydrofolate + Ammonia (R04125, EC 2.1.2.10). Catalysed by glycine cleavage system T protein (aminomethyltransferase): gcvT (MPAN_005060).
3) Dihydrolipoylprotein => Lipoylprotein. Dihydrolipoylprotein + NAD+ <=> Lipoylprotein + NADH + H+ (R03815, EC 1.8.1.4). Catalysed by dihydrolipoyl dehydrogenase: MPAN_016470.
4) From the substrate of step 2: Glycine + Tetrahydrofolate => Ammonia + 5,10-Methylenetetrahydrofolate. Glycine + Tetrahydrofolate + NAD+ <=> 5,10-Methylenetetrahydrofolate + Ammonia + CO2 + NADH + H+ (R01221, EC 1.4.1.27). Catalysed by glycine cleavage system P protein (glycine dehydrogenase) subunit 1: MPAN_005040; glycine cleavage system P protein (glycine dehydrogenase) subunit 2: gcvP'; dihydrolipoyl dehydrogenase: MPAN_016470; glycine cleavage system T protein (aminomethyltransferase): gcvT; glycine cleavage system H protein: gcvH (MPAN_005050).

## Pyruvate oxidation, pyruvate => acetyl-CoA (module M00307, complete in this genome)
1) Pyruvate + Thiamin diphosphate => 2-(alpha-Hydroxyethyl)thiamine diphosphate. Pyruvate + Thiamin diphosphate <=> 2-(alpha-Hydroxyethyl)thiamine diphosphate + CO2 (R00014, EC 1.2.4.1). Catalysed by pyruvate dehydrogenase E1 component subunit alpha: pdhA (MPAN_016500); pyruvate dehydrogenase E1 component subunit beta: MPAN_016490.
2) 2-(alpha-Hydroxyethyl)thiamine diphosphate + Enzyme N6-(lipoyl)lysine <=> [Dihydrolipoyllysine-residue acetyltransferase] S-acetyldihydrolipoyllysine + Thiamin diphosphate (R03270, EC 1.2.4.1). Catalysed by pyruvate dehydrogenase E1 component subunit alpha: pdhA; pyruvate dehydrogenase E1 component subunit beta: MPAN_016490.
3) [Dihydrolipoyllysine-residue acetyltransferase] S-acetyldihydrolipoyllysine => Acetyl-CoA + Enzyme N6-(dihydrolipoyl)lysine. Acetyl-CoA + Enzyme N6-(dihydrolipoyl)lysine <=> CoA + [Dihydrolipoyllysine-residue acetyltransferase] S-acetyldihydrolipoyllysine (R02569, EC 2.3.1.12). Catalysed by pyruvate dehydrogenase E2 component (dihydrolipoyllysine-residue acetyltransferase): pdhC (MPAN_016480).
* Alternative to steps 1-3: Pyruvate => Acetyl-CoA. Pyruvate + CoA + NAD+ <=> Acetyl-CoA + CO2 + NADH + H+ (R00209, EC 1.2.1.104). Catalysed by pyruvate dehydrogenase E1 component subunit alpha: pdhA; pyruvate dehydrogenase E1 component subunit beta: MPAN_016490; dihydrolipoyl dehydrogenase: MPAN_016470; pyruvate dehydrogenase E2 component (dihydrolipoyllysine-residue acetyltransferase): pdhC. Alternatively: 2 Reduced ferredoxin + Acetyl-CoA + CO2 + 2 H+ <=> 2 Oxidized ferredoxin + Pyruvate + CoA (R01196, EC 1.2.7.1, 1.2.7.11). Catalysed by 2-oxoglutarate/2-oxoacid ferredoxin oxidoreductase subunit alpha: MPAN_013630; 2-oxoglutarate/2-oxoacid ferredoxin oxidoreductase subunit beta: MPAN_013620; pyruvate-ferredoxin/flavodoxin oxidoreductase: MPAN_014820. Alternatively: Pyruvate + CoA + Oxidized flavodoxin <=> Acetyl-CoA + CO2 + Reduced flavodoxin (R10866, EC 1.2.8.1). Catalysed by pyruvate-ferredoxin/flavodoxin oxidoreductase: MPAN_014820.
4) Enzyme N6-(dihydrolipoyl)lysine => Enzyme N6-(lipoyl)lysine. Enzyme N6-(dihydrolipoyl)lysine + NAD+ <=> Enzyme N6-(lipoyl)lysine + NADH + H+ (R07618, EC 1.8.1.4). Catalysed by dihydrolipoyl dehydrogenase: MPAN_016470.

## Cysteine biosynthesis, serine => cysteine (module M00021, complete in this genome)
1) L-Serine => O-Acetyl-L-serine. L-Serine + Acetyl-CoA <=> O-Acetyl-L-serine + CoA (R00586, EC 2.3.1.30). Catalysed by serine O-acetyltransferase: cysE (MPAN_004270).
2) O-Acetyl-L-serine + Hydrogen sulfide => L-Cysteine. O-Acetyl-L-serine + Hydrogen sulfide <=> L-Cysteine + Acetate (R00897, EC 2.5.1.47). Catalysed by cysteine synthase: MPAN_004260.

## Phosphate acetyltransferase-acetate kinase pathway, acetyl-CoA => acetate (module M00579, complete in this genome)
1) Acetyl-CoA <=> Acetyl phosphate. Acetyl-CoA + Orthophosphate <=> CoA + Acetyl phosphate (R00230, EC 2.3.1.8). Catalysed by putative phosphotransacetylase: MPAN_000190.
2) Acetyl phosphate <=> Acetate. ATP + Acetate <=> ADP + Acetyl phosphate (R00315, EC 2.7.2.1). Catalysed by acetate kinase: ackA (MPAN_010870).

## Pentose phosphate pathway (Pentose phosphate cycle) (module M00004, partly present)
1) beta-D-Glucose 6-phosphate => D-Glucono-1,5-lactone 6-phosphate. beta-D-Glucose 6-phosphate + NADP+ <=> D-Glucono-1,5-lactone 6-phosphate + NADPH + H+ (R02736, EC 1.1.1.363, 1.1.1.49). Catalysed by glucose-6-phosphate 1-dehydrogenase: zwf (MPAN_012030). Alternatively: beta-D-Glucose 6-phosphate + NAD+ <=> D-Glucono-1,5-lactone 6-phosphate + NADH + H+ (R10907, EC 1.1.1.363). Catalysed by glucose-6-phosphate 1-dehydrogenase: zwf.
2) D-Glucono-1,5-lactone 6-phosphate => 6-Phospho-D-gluconate. Reaction R02035. No gene is listed for this step.
3) 6-Phospho-D-gluconate => D-Ribulose 5-phosphate. 6-Phospho-D-gluconate + NADP+ <=> D-Ribulose 5-phosphate + CO2 + NADPH + H+ (R01528, EC 1.1.1.44). Catalysed by 6-phosphogluconate dehydrogenase: MPAN_015310. Alternatively: 6-Phospho-D-gluconate + NAD+ <=> D-Ribulose 5-phosphate + CO2 + NADH + H+ (R10221, EC 1.1.1.343). Catalysed by 6-phosphogluconate dehydrogenase: MPAN_015310.
4) D-Ribulose 5-phosphate <=> D-Xylulose 5-phosphate (R01529, EC 5.1.3.1). Catalysed by ribulose-phosphate 3-epimerase: rpe (MPAN_013060).
5) From the product of step 3: D-Ribulose 5-phosphate <=> D-Ribose 5-phosphate. D-Ribose 5-phosphate <=> D-Ribulose 5-phosphate (R01056, EC 5.3.1.6). Catalysed by ribose 5-phosphate isomerase B: MPAN_003310.
6) D-Ribose 5-phosphate + D-Xylulose 5-phosphate <=> Sedoheptulose 7-phosphate + D-Glyceraldehyde 3-phosphate. Sedoheptulose 7-phosphate + D-Glyceraldehyde 3-phosphate <=> D-Ribose 5-phosphate + D-Xylulose 5-phosphate (R01641, EC 2.2.1.1). Catalysed by transketolase: tkt (MPAN_002060).
7) Sedoheptulose 7-phosphate + D-Glyceraldehyde 3-phosphate <=> D-Erythrose 4-phosphate + D-Fructose 6-phosphate. Reaction R08575. No gene is listed for this step.
8) D-Erythrose 4-phosphate + D-Xylulose 5-phosphate <=> D-Fructose 6-phosphate + D-Glyceraldehyde 3-phosphate. D-Fructose 6-phosphate + D-Glyceraldehyde 3-phosphate <=> D-Erythrose 4-phosphate + D-Xylulose 5-phosphate (R01067, EC 2.2.1.1). Catalysed by transketolase: tkt.
9) D-Fructose 6-phosphate <=> alpha-D-Glucose 6-phosphate. Reaction R13199 (pgi), as in step 2 of module M00001.
10) alpha-D-Glucose 6-phosphate <=> beta-D-Glucose 6-phosphate (R02739, EC 5.3.1.9). Catalysed by glucose-6-phosphate isomerase: pgi.

## Serine biosynthesis, glycerate-3P => serine (module M00020, partly present)
1) 3-Phospho-D-glycerate => 3-Phosphonooxypyruvate. 3-Phospho-D-glycerate + NAD+ <=> 3-Phosphonooxypyruvate + NADH + H+ (R01513, EC 1.1.1.95). Catalysed by D-3-phosphoglycerate dehydrogenase / 2-oxoglutarate reductase: MPAN_015240.
2) 3-Phosphonooxypyruvate => O-Phospho-L-serine. O-Phospho-L-serine + 2-Oxoglutarate <=> 3-Phosphonooxypyruvate + L-Glutamate (R04173, EC 2.6.1.52). Catalysed by phosphoserine aminotransferase: MPAN_015230.
3) O-Phospho-L-serine => L-Serine. Reaction R00582. No gene is listed for this step.

## Further reactions
* Acetyl-CoA => Malonyl-CoA. ATP + Acetyl-CoA + HCO3- <=> ADP + Orthophosphate + Malonyl-CoA (R00742, EC 6.4.1.2). Catalysed by acetyl-CoA carboxylase, biotin carboxylase subunit: accC (MPAN_011980); acetyl-CoA carboxylase carboxyl transferase subunit alpha: accA (MPAN_011960); acetyl-CoA carboxylase carboxyl transferase subunit beta: accD (MPAN_011970); acetyl-CoA carboxylase biotin carboxyl carrier protein: accB (MPAN_011990).
* Fumarate <=> (S)-Malate. (S)-Malate <=> Fumarate + H2O (R01082, EC 4.2.1.2). Catalysed by fumarate hydratase subunit alpha: MPAN_001610; fumarate hydratase subunit beta: fumA' (MPAN_001620).
* Acetoacetyl-CoA <=> Acetyl-CoA. 2 Acetyl-CoA <=> CoA + Acetoacetyl-CoA (R00238, EC 2.3.1.9). Catalysed by acetyl-CoA C-acetyltransferase: MPAN_009120.
* (R)-3-Hydroxybutanoyl-CoA <=> Crotonoyl-CoA. (R)-3-Hydroxybutanoyl-CoA <=> Crotonoyl-CoA + H2O (R03027, EC 4.2.1.55). Catalysed by 3-hydroxybutyryl-CoA dehydratase: MPAN_016060.
* D-Erythrose 4-phosphate + Glycerone phosphate => Sedoheptulose 1,7-bisphosphate. Sedoheptulose 1,7-bisphosphate <=> Glycerone phosphate + D-Erythrose 4-phosphate (R01829, EC 4.1.2.13). Catalysed by fructose-bisphosphate aldolase, class II: MPAN_017410.
* Pyruvate => Phosphoenolpyruvate. ATP + Pyruvate + Orthophosphate <=> AMP + Phosphoenolpyruvate + Diphosphate (R00206, EC 2.7.9.1). Catalysed by pyruvate, orthophosphate dikinase: ppdK (MPAN_003980).
* Succinyl-CoA <=> 2-Oxoglutarate. 2 Reduced ferredoxin + Succinyl-CoA + CO2 + 2 H+ <=> 2 Oxidized ferredoxin + 2-Oxoglutarate + CoA (R01197, EC 1.2.7.11, 1.2.7.3). Catalysed by 2-oxoglutarate/2-oxoacid ferredoxin oxidoreductase subunit alpha: MPAN_013630; 2-oxoglutarate/2-oxoacid ferredoxin oxidoreductase subunit beta: MPAN_013620; 2-oxoglutarate ferredoxin oxidoreductase subunit delta: MPAN_013640; 2-oxoglutarate ferredoxin oxidoreductase subunit gamma: MPAN_013610.
* Glycine => L-Serine. 5,10-Methylenetetrahydrofolate + Glycine + H2O <=> Tetrahydrofolate + L-Serine (R00945, EC 2.1.2.1). Catalysed by glycine hydroxymethyltransferase: glyA (MPAN_001900).
* (S)-Malate <=> Pyruvate. (S)-Malate + NAD+ <=> Pyruvate + CO2 + NADH + H+ (R00214, EC 1.1.1.38). Catalysed by malate dehydrogenase (oxaloacetate-decarboxylating): MPAN_010610.
* Formate + Tetrahydrofolate => 10-Formyltetrahydrofolate. Tetrahydrofolate + Formate + ATP <=> ADP + Orthophosphate + 10-Formyltetrahydrofolate (R00943, EC 6.3.4.3). Catalysed by formate--tetrahydrofolate ligase: fhs (MPAN_001860).
* 10-Formyltetrahydrofolate => 5,10-Methenyltetrahydrofolate. 5,10-Methenyltetrahydrofolate + H2O <=> 10-Formyltetrahydrofolate + H+ (R01655, EC 3.5.4.9). Catalysed by methylenetetrahydrofolate dehydrogenase (NADP+) / methenyltetrahydrofolate cyclohydrolase: folD (MPAN_001870); methenyltetrahydrofolate cyclohydrolase: MPAN_001560.
* 5,10-Methenyltetrahydrofolate => 5,10-Methylenetetrahydrofolate. 5,10-Methylenetetrahydrofolate + NADP+ <=> 5,10-Methenyltetrahydrofolate + NADPH (R01220, EC 1.5.1.5). Catalysed by methylenetetrahydrofolate dehydrogenase (NADP+) / methenyltetrahydrofolate cyclohydrolase: folD.
* Propanoyl-CoA => Propenoyl-CoA. Electron-transferring flavoprotein + Propanoyl-CoA <=> Reduced electron-transferring flavoprotein + Propenoyl-CoA (R04432, EC 1.3.8.1). Catalysed by butyryl-CoA dehydrogenase: bcd2 (MPAN_009150).
* D-Ribose 5-phosphate <=> 5-Phospho-alpha-D-ribose 1-diphosphate. ATP + D-Ribose 5-phosphate <=> AMP + 5-Phospho-alpha-D-ribose 1-diphosphate (R01049, EC 2.7.6.1). Catalysed by ribose-phosphate pyrophosphokinase: prs1 (MPAN_000250).
* L-Glutamate => L-threo-3-Methylaspartate. L-threo-3-Methylaspartate <=> L-Glutamate (R00262, EC 5.4.99.1). Catalysed by methylaspartate mutase sigma subunit: MPAN_001710; methylaspartate mutase epsilon subunit: glmE (MPAN_001690).
* L-threo-3-Methylaspartate => Mesaconate. L-threo-3-Methylaspartate <=> Mesaconate + Ammonia (R03696, EC 4.3.1.2). Catalysed by methylaspartate ammonia-lyase: MPAN_001680.
* Crotonoyl-CoA => Butanoyl-CoA. Butanoyl-CoA + NAD+ <=> Crotonoyl-CoA + NADH + H+ (R01171, EC 1.3.1.44). Catalysed by enoyl-[acyl-carrier protein] reductase / trans-2-enoyl-CoA reductase (NAD+): fabV (MPAN_010960).
* Butanoyl-CoA => Crotonoyl-CoA. Butanoyl-CoA + FAD <=> FADH2 + Crotonoyl-CoA (R01175, EC 1.3.8.1). Catalysed by butyryl-CoA dehydrogenase: bcd2.
* 2-Oxoglutarate => Succinyl-CoA. 2-Oxoglutarate + CoA + NAD+ <=> Succinyl-CoA + CO2 + NADH + H+ (R08549, EC 1.2.1.105). Catalysed by dihydrolipoyl dehydrogenase: MPAN_016470.
* alpha-D-Glucose 6-phosphate <=> beta-D-Fructose 6-phosphate (R02740, EC 5.3.1.9). Catalysed by glucose-6-phosphate isomerase: pgi.
* L-Serine => Ammonia + Pyruvate. L-Serine <=> Pyruvate + Ammonia (R00220, EC 4.3.1.17). Catalysed by L-serine dehydratase: MPAN_004180.
* Ammonia => Carbamoyl phosphate. ATP + Ammonia + HCO3- <=> ADP + Carbamoyl phosphate + H2O (R00150, EC 2.7.2.2). Catalysed by carbamate kinase: MPAN_015300.

## Modules complete in this genome
* Cysteine biosynthesis, serine => cysteine (M00021)
* Glycolysis, core module involving three-carbon compounds (M00002)
* PRPP biosynthesis, ribose-5P => PRPP (M00005)
* Glycolysis (Embden-Meyerhof pathway), glucose => pyruvate (M00001)
* Glycine cleavage system (M00621)
* Phosphate acetyltransferase-acetate kinase pathway, acetyl-CoA => acetate (M00579)
* Pyruvate oxidation, pyruvate => acetyl-CoA (M00307)
